partial TCA cycle (obligate autotrophs) in an organism or community that the file does not name
Subsystem of output_orthofinder_from_HS (PaulineGHG/aucomana), a genome-scale metabolic model of an organism or community that the file does not name. It holds 8 reactions and 12 genes.

1. fumarate hydratase (FUMHYDR-RXN)
   (S)-malate <-> H2O + fumarate  (cytosol)
   Genes: (EC042_4487) or (EC042_1779) or (EC042_1780)

2. fumarate reductase, iron-sulfur protein (RXN-14971)
   an electron-transfer quinone + succinate <-> an electron-transfer quinol + fumarate  (cytosol)
   Genes: (EC042_4630) or (EC042_0742) or (EC042_4629)

3. malate dehydrogenase (acceptor) (MALATE-DEHYDROGENASE-ACCEPTOR-RXN)
   an electron-transfer quinone + (S)-malate <-> an electron-transfer quinol + oxaloacetate  (cytosol)
   Genes: EC042_2451

4. citrate (Si)-synthase (CITSYN-RXN)
   acetyl-CoA + H2O + oxaloacetate -> citrate + CoA + H+  (cytosol)
   Genes: EC042_0737

5. aconitate hydratase 1 (ACONITATEDEHYDR-RXN)
   citrate <-> cis-aconitate + H2O  (cytosol)
   Genes: (EC042_1401) or (EC042_0117)

6. cis-aconitate hydratase (ACONITATEHYDR-RXN)
   cis-aconitate + H2O <-> D-threo-isocitrate  (cytosol)
   Genes: (EC042_1401) or (EC042_0117)

7. isocitrate dehydrogenase, NADP-dependent (ISOCITDEH-RXN)
   D-threo-isocitrate + NADP+ <-> 2-oxoglutarate + NADPH + CO2  (cytosol)
   Genes: EC042_1207

8. phosphoenolpyruvate carboxylase (PEPCARBOX-RXN)
   phosphoenolpyruvate + hydrogencarbonate -> phosphate + oxaloacetate  (cytosol)
   Genes: EC042_4331